A KEGG organism pathway
Organism: Pedobacter sp. KBS0701 (Prokaryotes > Bacteria > Bacteroidota > Pedobacter)
Projected from a reference pathway through KEGG orthologs, so not all of it need apply to this organism.

Reaction sequence 1
1) Nitrate => Nitrite. Nitrite + H2O + 2 Oxidized ferredoxin <=> Nitrate + 2 Reduced ferredoxin (R00791, EC 1.7.7.2). Catalysed by ferredoxin-nitrate reductase: FFJ24_009410.
2) Nitrite => Ammonia. Ammonia + 3 NAD+ + 2 H2O <=> Nitrite + 3 NADH + 3 H+ (R00787, EC 1.7.1.15). Catalysed by nitrite reductase (NADH) large subunit: nirB (FFJ24_009430); nitrite reductase (NADH) small subunit: nirD (FFJ24_009425).

The pathway described above: Nitrogen cycle - Pedobacter sp. KBS0701
KEGG pathway pek01310
Class: Pathway map
